One subsystem of Lactobacillus rhamnosus strain Lrh6 (Tjmoutinho/Lactobacillus), a genome-scale metabolic model of Lacticaseibacillus rhamnosus: 6 reactions and 2 genes.
The model file names no subsystems; reactions are grouped by the subsystem or pathway that their identifiers have in BiGG, VMH, KEGG or MetaCyc, so a group may be only a fragment of its pathway.

- H2O + Taurochenodeoxycholate ⇌ Taurine + Chenodiol in the cytosol. chenodeoxycholoyltaurine amidohydrolase (EC 3.5.1.24, 3.5.1.74), encoded by 47715_._153_._peg_._1844.
- H2O + Taurocholate ⇌ Taurine + Cholate in the cytosol. Taurocholate amidohydrolase (EC 3.5.1.24), encoded by 47715_._153_._peg_._1844.
- H2O + Glycocholate ⇌ Glycine + Cholate in the cytosol. Glycocholate amidohydrolase (EC 3.5.1.24), encoded by 47715_._153_._peg_._1844.
- H2O + Glycochenodeoxycholate ⇌ Glycine + Chenodiol in the cytosol. Glycochenodeoxycholate amidohydrolase (EC 3.5.1.24), encoded by 47715_._153_._peg_._1844.
- Propionyl-CoA + Choloyl-CoA ⇌ CoA + 3alpha,7alpha,12alpha-Trihydroxy-5beta-24-oxocholestanoyl-CoA in the cytosol. 3alpha,7alpha,12alpha-trihydroxy-5beta-cholanoyl-CoA:propanoyl-CoA C-acyltransferase (EC 2.3.1.176), encoded by 47715_._153_._peg_._1326.
- Propionyl-CoA + Chenodeoxycholoyl-CoA ⇌ CoA + 3alpha,7alpha-Dihydroxy-5beta-24-oxocholestanoyl-CoA in the cytosol. Propanoyl-CoA:acetyl-CoA C-acyltransferase (EC 2.3.1.176), encoded by 47715_._153_._peg_._1326.

Subsystem: Primary bile acid biosynthesis